Cardiolipin Biosynthesis CL(14:1(11Z)/15:1(11Z)/16:1(11Z)/25:1(11Z)) (PW009846)

Organism: Saccharomyces cerevisiae S288C
Source: YMDB

Proteins:
Probable 1-acyl-sn-glycerol-3-phosphate acyltransferase (SLC1, YDL052C, P33333); Glycerol-3-phosphate O-acyltransferase 1 (GPT1, YBL011W, P32784); Glycerol-3-phosphate O-acyltransferase 2 (GPT2, YKR067W, P36148); Lysophospholipid acyltransferase (ALE1, YOR175C, Q08548); CDP-diacylglycerol--glycerol-3-phosphate 3-phosphatidyltransferase (PGS1, YCL004W, P25578); Phosphatidate cytidylyltransferase (CDS1, YBR029C, P38221); Cardiolipin synthase (CRD1, YDL142C, Q07560); Lipase 5 (TGL5, YOR081C, Q12043); Lipase 4 (TGL4, YKR089C, P36165); Phosphatidylglycerophosphatase GEP4, mitochondrial (GEP4, YHR100C, P38812); Taz1p (N1NWI7); Cld1p (N1P9W4); Mitochondrial distribution and morphology protein 35 (MDM35, YKL053C-A, O60200); Mitochondrial distribution and morphology protein 10 (MDM10, YAL010C, P18409); Maintenance of mitochondrial morphology protein 1 (MMM1, YLL006W, P41800); Mitochondrial distribution and morphology protein 34 (MDM34, YGL219C, P53083); Phosphatidate cytidylyltransferase, mitochondrial (TAM41, YGR046W, P53230); Protein UPS1, mitochondrial (UPS1, YLR193C, Q05776); Lysophosphatidic acid:oleoyl-CoA acyltransferase 1 (LOA1, YPR139C, Q06508); Mitochondrial distribution and morphology protein 12 (MDM12, YOL009C, Q92328)

Metabolites:
Coenzyme A; Glycerol 3-phosphate; Pyrophosphate; LPA(16:0/0:0); Cytidine triphosphate; Palmityl-CoA; Dihydroxyacetone phosphate; Cytidine monophosphate; NADPH; NADP; hexadec-2-enoyl-CoA; palmitoyl-CoA; hydron; water; phosphate; PA(16:0/16:1(9Z)); CL(14:1(11Z)/15:1(11Z)/16:1(11Z)/25:1(11Z)); 1-MLCL(0:0/16:0/16:0/16:0); 2-MLCL(16:0/16:0/16:0/0:0); CDP-DG(14:1(11Z)/15:1(11Z)); CDP-DG(16:1(11Z)/25:1(11Z)); PA(14:1(11Z)/15:1(11Z)); PGP(16:0/16:0); PG(16:0/16:0); Glycerone phosphate

Reactions of these enzymes among the pathway's metabolites:
1. PA(14:1(11Z)/15:1(11Z)) + Hydrogen Ion + Cytidine triphosphate => Pyrophosphate + CDP-DG(14:1(11Z)/15:1(11Z)); enzyme: Phosphatidate cytidylyltransferase (CDS1), Phosphatidate cytidylyltransferase, mitochondrial (TAM41)
2. CDP-DG(14:1(11Z)/15:1(11Z)) + Glycerol 3-phosphate => PGP(16:0/16:0) + Hydrogen Ion + Cytidine monophosphate; enzyme: CDP-diacylglycerol--glycerol-3-phosphate 3-phosphatidyltransferase (PGS1)
3. PGP(16:0/16:0) + water => phosphate + PG(16:0/16:0); enzyme: Phosphatidylglycerophosphatase GEP4, mitochondrial (GEP4)
4. PG(16:0/16:0) + CDP-DG(16:1(11Z)/25:1(11Z)) => Cytidine monophosphate + Hydrogen Ion + CL(14:1(11Z)/15:1(11Z)/16:1(11Z)/25:1(11Z)); enzyme: Cardiolipin synthase (CRD1)
5. CL(14:1(11Z)/15:1(11Z)/16:1(11Z)/25:1(11Z)) => 1-MLCL(0:0/16:0/16:0/16:0); enzyme: Cld1p (N1P9W4)
6. 2-MLCL(16:0/16:0/16:0/0:0) => CL(14:1(11Z)/15:1(11Z)/16:1(11Z)/25:1(11Z)); enzyme: Taz1p (N1NWI7)